# Sulfur relay system - Bacillus subtilis subsp. subtilis 6051-HGW
KEGG pathway bsh04122
Organism: Bacillus subtilis subsp. subtilis 6051-HGW (Prokaryotes > Bacteria > Bacilli > Bacillus)
The steps and any description are KEGG's general ones. This genome's genes are matched to them by orthology.
Class: Genetic Information Processing > Folding, sorting and degradation

## Interactions and regulation (reference wiring, genes placed by orthology)
- Key: -> activation, -| inhibition, => induced expression, =| repressed expression, --- binding, -+- dissociation, ..> indirect effect, -/- lost interaction, ... state change.
- iscS1/nifS/iscS2 -> yrkI
- moaD --- moeB
- moaD -> moaE
- iscS1/nifS/iscS2 -> moeB
- iscS1/nifS/iscS2 -> thiI
- thiI --- thiF
- thiS -> thiF

## Genes
- iscS1 (BSU6051_27510): cysteine desulfurase involved in tRNA thiolation IscS [K04487; EC 2.8.1.7]
- nifS (BSU6051_27880): putative desulfurase involved in iron-sulfur clusters for NAD biosynthesis NifS [K04487; EC 2.8.1.7]
- iscS2 (BSU6051_29590): cysteine desulfurase IscS [K04487; EC 2.8.1.7]
- yrkI (BSU6051_26500): YrkI [K04085; EC 2.8.1.-]
- trmU (BSU6051_27500): tRNA (5-methylaminomethyl-2-thiouridylate) methyltransferase TrmU [K00566; EC 2.8.1.13]
- moaE (BSU6051_14300): molybdopterin synthase large subunit MoaE [K03635; EC 2.8.1.12]
- moaA (BSU6051_36700): molybdenum cofactor biosynthesis protein moaA [K03639; EC 4.1.99.22]
- moaD (BSU6051_14310): molybdopterin synthase small subunit MoaD [K03636]
- moeB (BSU6051_14270): molybdopterin biosynthesis adenylyltransferase MoeB [K21029; EC 2.7.7.80]
- moaC (BSU6051_05960): molybdenum cofactor biosynthesis protein MoaC [K03637; EC 4.6.1.17]
- moaB (BSU6051_29460): molybdopterin GTP-binding precursor Z biosynthesis component MoaB [K03638; EC 2.7.7.75]
- thiI (BSU6051_29580): persulfide ATP pyrophosphatase involved in thiamine biosynthesis and tRNA modification ThiI [K03151; EC 2.8.1.4]
- thiS (BSU6051_11680): sulfur carrier for synthesis of hydroxyethylthiazole phosphate ThiS [K03154]
- thiF (BSU6051_11700): adenylate transferase and sulfur transferase ThiF [K03148; EC 2.7.7.73]
